AGORA 1.03 Lactobacillus gastricus PS3: genome-scale metabolic model of Lactobacillus gastricus PS3
AGORA reconstructs the metabolism of human gut microbes semi-automatically (Magnusdottir et al. 2017, PMID 27893703).

The model has 1213 reactions, 1077 metabolites and 626 genes. Metabolites by compartment: cytosol 953, extracellular space 124.

Subsystems (reactions, genes):
- Glycerophospholipid metabolism: 164, 22
- Exchange/demand reaction: 136, 111
- Transport, extracellular: 134, 65
- Fatty acid synthesis: 133, 9
- Nucleotide interconversion: 63, 27
- Cell wall biosynthesis: 60, 26
- Glycolysis/gluconeogenesis: 32, 45
- Valine, leucine, and isoleucine metabolism: 25, 16
- Pyrimidine synthesis: 24, 16
- Methionine and cysteine metabolism: 22, 22
- Pentose phosphate pathway: 21, 18
- Arginine and proline metabolism: 18, 21
- Peptide metabolism: 18, 2
- Starch and sucrose metabolism: 17, 9
- Glycine, serine, alanine, and threonine metabolism: 14, 15
- Folate metabolism: 14, 9
- Vitamin B2 metabolism: 13, 14
- Histidine metabolism: 13, 15
- Pyruvate metabolism: 12, 19
- Pyrimidine catabolism: 12, 5
- Fructose and mannose metabolism: 12, 11
- NAD metabolism: 12, 8
- CoA synthesis: 11, 10
- Purine synthesis: 11, 12
- Ubiquinone and other terpenoid-quinone biosynthesis: 11, 8
- Terpenoid backbone biosynthesis: 11, 5
- Citric acid cycle: 11, 13
- Aminosugar metabolism: 10, 8
- Alanine and aspartate metabolism: 9, 12
- Thiamine metabolism: 9, 11
- Phenylalanine metabolism: 9, 14
- Lysine metabolism: 8, 5
- Propanoate metabolism: 8, 11
- Fatty acid oxidation: 8, 4
- Reactions with no subsystem: 8, 12
- Vitamin B6 metabolism: 7, 7
- Tryptophan metabolism: 7, 4
- Urea cycle: 7, 7
- Glyoxylate and dicarboxylate metabolism: 7, 6
- Pentose and glucuronate interconversions: 6, 8
- Butanoate metabolism: 6, 8
- Squalene and cholesterol synthesis: 6, 8
- Galactose metabolism: 6, 7
- Plant polysaccharide degradation: 6, 4
- Purine catabolism: 5, 7
- Vitamin B12 metabolism: 5, 0
- Tyrosine metabolism: 4, 9
- Nucleotide salvage pathway: 4, 5
- Cholesterol metabolism: 4, 3
- Lipopolysaccharide biosynthesis: 4, 4
- Glutamate metabolism: 4, 5
- Inositol phosphate metabolism: 3, 1
- Benzoate degradation: 2, 3
- beta-Alanine metabolism: 2, 2
- Glutathione metabolism: 2, 5
- Ascorbate and aldarate metabolism: 2, 2
- Biotin metabolism: 2, 7
- Tetrahydrobiopterin metabolism: 2, 1
- Nucleotide sugar metabolism: 2, 2
- Miscellaneous: 2, 0
- Unassigned: 2, 4
- Sulfur metabolism: 2, 5
- Aminobenzoate degradation: 1, 1
- tRNA Charging: 1, 1
- Oxidative phosphorylation: 1, 0
- Vitamin A metabolism: 1, 6
- Lipoate metabolism: 1, 3
- Carbon fixation in photosynthetic organisms: 1, 1
- ROS detoxification: 1, 3
- CoA catabolism: 1, 1
- Bile acid synthesis: 1, 6

Biomass reaction biomass151: 0.0079397 10-Formyltetrahydrofolate + 0.0079397 2-Demethylmenaquinone 8 + 0.0079397 5-Methyltetrahydrofolate + 0.0079397 acyl carrier protein + 0.0018061 Peptidoglycan polymer (n subunits) + 0.0079397 Adenosylcobalamin + 0.0018061 Anteisoheptadecanoyllipoteichoic acid (n=24), linked, unsubstituted + 0.0018061 Anteisoheptadecanoyllipoteichoic acid (n=24), linked, N-acetyl-D-glucosamine + 0.0018061 Anteisoheptadecanoyllipoteichoic acid (n=24), linked, D-alanine substituted + 0.0018061 Anteisoheptadecanoyllipoteichoic acid (n=24), linked, glucose substituted + 0.26756 L-alanine + 0.0079397 S-Adenosyl-L-methionine + 0.1934 L-argininium(1+) + 0.14833 L-asparagine + 0.14833 L-aspartate(1-) + 41.2914 ATP + 0.0079397 calcium(2+) + 0.0079397 Chloride + 0.0085871 cardiolipin (tetraoctadecanoyl, n-C18:0) + 0.0085871 cardiolipin (14-methyl-hexadecanoyl, anteiso-C17) + 0.0085871 cardiolipin (15-methyl-hexadecanoyl, iso-C17) + 0.0079397 Coenzyme A + 0.0079397 Co2+ + 0.026124 CTP + 0.0079397 Cu2+ + 0.056954 L-cysteine + 0.01565 dATP + 0.011226 dCTP + 0.011226 dGTP + DNA replication + 0.01565 dTTP + 0.0079397 Flavin adenine dinucleotide oxidized + 0.0079397 Fe2+ + 0.0079397 Fe3+ + 0.26101 L-glutamine + 0.26101 L-glutamate(1-) + 0.40933 Glycine + 0.0018061 glycerol teichoic acid (n=45), linked, unsubstituted + 0.0018061 glycerol teichoic acid (n=45), linked, D-ala substituted + 0.0018061 glycerol teichoic acid (n=45), linked, glucose substituted + 0.0079397 Reduced glutathione + 0.042403 GTP + 41.257 proton + 0.081948 L-histidine + 0.0018061 Isoheptadecanoyllipoteichoic acid (n=24), linked, unsubstituted + 0.0018061 Isoheptadecanoyllipoteichoic acid (n=24), linked, N-acetyl-D-glucosamine + 0.0018061 Isoheptadecanoyllipoteichoic acid (n=24), linked, D-alanine substituted + 0.0018061 Isoheptadecanoyllipoteichoic acid (n=24), linked, glucose substituted + 0.27043 L-isoleucine + 0.0079397 potassium + 0.34746 L-leucine + 0.3237 L-lysinium(1+) + 0.1135 L-methionine + 0.0079397 magnesium + 0.0079397 Mn2+ + 0.0079397 Menaquinone 8 + 0.0079397 Nicotinamide adenine dinucleotide + 0.0079397 Nicotinamide adenine dinucleotide phosphate + 0.0085871 phosphatidylethanolamine (dioctadecanoyl, n-C18:0) + 0.0085871 Phosphatidylethanolamine (14-methyl-hexadecanoyl, anteiso-C17) + 0.0085871 Phosphatidylethanolamine (15-methyl-hexadecanoyl, iso-C17) + 0.0085871 Phosphatidylglycerol (dioctadecanoyl, n-C18:0) + 0.0085871 Phosphatidylglycerol (14-methyl-hexadecanoyl, anteiso-C17) + 0.0085871 Phosphatidylglycerol (15-methyl-hexadecanoyl, iso-C17) + 0.17619 L-phenylalanine + 0.0079397 Protoheme + 0.16103 L-proline + Protein biosynthesis + 0.0079397 Putrescine + 0.0079397 Pyridoxal 5-phosphate + 0.0079397 Ubiquinone-8 + 0.0079397 Riboflavin + RNA transcription + 0.21675 L-serine + 0.0079397 Siroheme + 0.0079397 sulfate + 0.0079397 Spermidine + 0.0018061 Stearoyllipoteichoic acid (n=24), linked, unsubstituted + 0.0018061 Stearoyllipoteichoic acid (n=24), linked, N-acetyl-D-glucosamine + 0.0018061 Stearoyllipoteichoic acid (n=24), linked, D-alanine substituted + 0.0018061 Stearoyllipoteichoic acid (n=24), linked, glucose substituted + 0.0018061 minor teichoic acid (acetylgalactosamine glucose phosphate, n=30) + 0.0079397 5,6,7,8-Tetrahydrofolate + 0.0079397 Thiamine diphosphate + 0.18684 L-threonine + 0.054496 L-tryptophan + 0.11104 L-tyrosine + 0.0018061 Undecaprenyl diphosphate + 0.028225 UTP + 0.30772 L-valine + 0.0079397 Zinc => 0.0072242 Peptidoglycan polymer (n-1 subunits) + 41.257 ADP + 0.0079397 apoprotein + Produced biomass + 0.0079397 Cobinamide + 0.0079397 5,6-Dimethylbenzimidazole + 45.354 Water + 41.2491 hydrogenphosphate + 0.1849 Diphosphate